One subsystem of GCA_001025215.1 (dienerlab/2026_strain_course), a genome-scale metabolic model of an organism or community that the file does not name: 5 reactions and 1 gene.

- H2O + GTP => 2 H+ + Formate + 7,8-Dihydroneopterin 3'-triphosphate in the cytosol. GTP 7,8-8,9-dihydrolase (EC 3.5.4.16), encoded by AP012330_1_426. KEGG R00424; MetaNetX MNXR100453.
- H2O + Formamidopyrimidine nucleoside triphosphate <=> H+ + Formate + 2,5-Diaminopyrimidine nucleoside triphosphate in the cytosol. formamidopyrimidine nucleoside triphosphate amidohydrolase (EC 3.5.4.16), encoded by AP012330_1_426. MetaNetX MNXR105382.
- 2,5-Diaminopyrimidine nucleoside triphosphate <=> 2,5-Diamino-6-(5'-triphosphoryl-3',4'-trihydroxy-2'-oxopentyl)- amino-4-oxopyrimidine in the cytosol. 2,5-Diaminopyrimidine nucleoside triphosphate mutase (EC 3.5.4.16), encoded by AP012330_1_426. KEGG R05048; MetaNetX MNXR105383.
- 2,5-Diamino-6-(5'-triphosphoryl-3',4'-trihydroxy-2'-oxopentyl)- amino-4-oxopyrimidine => H2O + 7,8-Dihydroneopterin 3'-triphosphate in the cytosol. 2-Amino-4-hydroxy-6-(erythro-1,2,3-trihydroxypropyl) dihydropteridine triphosphate hydrolase (EC 3.5.4.16), encoded by AP012330_1_426. KEGG R04639; MetaNetX MNXR105370.
- H2O + GTP => H+ + Formamidopyrimidine nucleoside triphosphate in the cytosol. GTP 8,9-hydrolase (EC 3.5.4.16), encoded by AP012330_1_426. MetaNetX MNXR105308.

Subsystem: tetrahydromonapterin biosynthesis